A KEGG organism pathway
Organism: Streptomyces sp. N50 (Prokaryotes > Bacteria > Actinomycetota > Streptomyces)
Genes are placed on KEGG's reference pathway by orthology. The organism may not use every step.
Only part of this genome's gene assignments is listed here.

Reactions:
- 2-Chloro-5-methylmaleylacetate => 5-Methylmaleylacetate. 2-Chloro-5-methylmaleylacetate + NADH + H+ <=> 5-Methylmaleylacetate + NAD+ + Hydrochloric acid (R09223, EC 1.3.1.32). Catalysed by maleylacetate reductase: R2B38_37750.
- 5-Methylmaleylacetate => 2-Methyl-3-oxoadipate. 5-Methylmaleylacetate + NADH + H+ <=> 2-Methyl-3-oxoadipate + NAD+ (R09224, EC 1.3.1.32). Catalysed by maleylacetate reductase: R2B38_37750.

The pathway described above: Toluene degradation - Streptomyces sp. N50
KEGG pathway strk00623
Class: Metabolism > Xenobiotics biodegradation and metabolism
